P1_F12 (Mvgnu/glyclact): Alternate Carbon Metabolism
Organism: an organism or community that the file does not name
79 reactions and 59 genes.
The model file names no subsystems; reactions are grouped by the subsystem or pathway that their identifiers have in BiGG, VMH, KEGG or MetaCyc, so a group may be only a fragment of its pathway.

1. 2-dehydro-D-gluconate reductase (NADH)
   2-Dehydro-D-gluconate + H+ + Nicotinamide adenine dinucleotide - reduced → D-Gluconate + Nicotinamide adenine dinucleotide  (cytosol)
   Genes: BPNFEDHH_00040

2. 5-keto-D-gluconate 5-reductase
   D-Gluconate + Nicotinamide adenine dinucleotide ⇌ 5-Dehydro-D-gluconate + H+ + Nicotinamide adenine dinucleotide - reduced  (cytosol)
   Genes: BPNFEDHH_00524

3. L-idonate 5-dehydrogenase, EC 1.1.1.264, 1.1.1.366
   5-Dehydro-D-gluconate + H+ + Nicotinamide adenine dinucleotide - reduced ⇌ L-Idonate + Nicotinamide adenine dinucleotide  (cytosol)

4. 2-dehydro-D-gluconate reductase (NADPH), EC 1.1.1.215
   2-Dehydro-D-gluconate + H+ + Nicotinamide adenine dinucleotide phosphate - reduced → D-Gluconate + Nicotinamide adenine dinucleotide phosphate  (cytosol)
   Genes: BPNFEDHH_00040

5. Arbutin 6-phosphate glucohydrolase, EC 3.2.1.86
   Arbutin 6-phosphate + H2O → D-Glucose 6-phosphate + Hydroquinone  (cytosol)
   Genes: BPNFEDHH_00498 or BPNFEDHH_00529 or BPNFEDHH_00546

6. Phosphoglucomutase, EC 5.4.2.2, 5.4.2.5, 5.4.2.8
   D-Glucose 1-phosphate ⇌ D-Glucose 6-phosphate  (cytosol)
   Genes: BPNFEDHH_01711

7. N-acetylmuramate 6-phosphate hydrolase, EC 4.2.1.126
   N-acetylmuramate 6-phosphate + H2O → N-Acetyl-D-glucosamine 6-phosphate + D-Lactate  (cytosol)

8. N-acetylglucosamine-6-phosphate deacetylase, EC 3.5.1.25
   N-Acetyl-D-glucosamine 6-phosphate + H2O → Acetate + D-Glucosamine 6-phosphate  (cytosol)
   Genes: BPNFEDHH_00020

9. Glucosamine-6-phosphate deaminase, EC 3.5.99.6
   D-Glucosamine 6-phosphate + H2O → D-Fructose 6-phosphate + Ammonium  (cytosol)
   Genes: BPNFEDHH_01528

10. D-fructose 6-phosphate phosphatase
   D-Fructose 6-phosphate + H2O → D-Fructose + Phosphate  (cytosol)
   Genes: BPNFEDHH_00137 or BPNFEDHH_01218 or BPNFEDHH_01863

11. Hexokinase (D-fructose:ATP), EC 2.7.1.1, 2.7.1.4
   ATP + D-Fructose → ADP + D-Fructose 6-phosphate + H+  (cytosol)
   Genes: BPNFEDHH_02022

12. Mannose-6-phosphate isomerase, EC 5.3.1.8
   D-Mannose 6-phosphate ⇌ D-Fructose 6-phosphate  (cytosol)
   Genes: BPNFEDHH_01860

13. Sorbitol-6-phosphate dehydrogenase, EC 1.1.1.140
   Nicotinamide adenine dinucleotide + D-Sorbitol 6-phosphate ⇌ D-Fructose 6-phosphate + H+ + Nicotinamide adenine dinucleotide - reduced  (cytosol)

14. Xylose isomerase, EC 5.3.1.5
   D-Glucose ⇌ D-Fructose  (cytosol)
   Genes: BPNFEDHH_01616

15. N-acetylmannosamine 6-phosphate epimerase, EC 5.1.3.9
   N-Acetyl-D-mannosamine 6-phosphate ⇌ N-Acetyl-D-glucosamine 6-phosphate  (cytosol)

16. N-Acetylneuraminate lyase, EC 4.1.3.3
   N-Acetylneuraminate → N-Acetyl-D-mannosamine + Pyruvate  (cytosol)

17. N-acetyl-D-mannosamine kinase, EC 2.7.1.60
   N-Acetyl-D-mannosamine + ATP → N-Acetyl-D-mannosamine 6-phosphate + ADP + H+  (cytosol)
   Genes: BPNFEDHH_01617

18. Adenosine hydrolase, EC 3.2.2.1, 3.2.2.7, 3.2.2.8
   Adenosine + H2O → Adenine + D-Ribose  (cytosol)
   Genes: BPNFEDHH_00359 or BPNFEDHH_01518

19. Ribokinase, EC 2.7.1.15
   ATP + D-Ribose → ADP + H+ + Alpha-D-Ribose 5-phosphate  (cytosol)
   Genes: BPNFEDHH_00292 or BPNFEDHH_00395

20. Ribose 5-phosphate phosphatase
   H2O + Alpha-D-Ribose 5-phosphate → Phosphate + D-Ribose  (cytosol)
   Genes: BPNFEDHH_01218 or BPNFEDHH_01863

21. Alcohol dehydrogenase (glycerol), EC 1.1.1.21, 1.1.1.72
   D-Glyceraldehyde + H+ + Nicotinamide adenine dinucleotide - reduced ⇌ Glycerol + Nicotinamide adenine dinucleotide  (cytosol)

22. Glycerol kinase, EC 2.7.1.30
   ATP + Glycerol → ADP + Glycerol 3-phosphate + H+  (cytosol)

23. Glycerol-3-phosphate dehydrogenase (NADP), EC 1.1.1.94
   Glycerol 3-phosphate + Nicotinamide adenine dinucleotide phosphate ⇌ Dihydroxyacetone phosphate + H+ + Nicotinamide adenine dinucleotide phosphate - reduced  (cytosol)
   Genes: BPNFEDHH_00195

24. Alkaline phosphatase, EC 3.1.3.1, 3.1.3.2
   Dihydroxyacetone phosphate + H2O → Dihydroxyacetone + Phosphate  (cytosol)
   Genes: BPNFEDHH_00264

25. Dihydroxyacetone phosphotransferase, EC 2.7.1.121
   Dihydroxyacetone + Phosphoenolpyruvate → Dihydroxyacetone phosphate + Pyruvate  (cytosol)
   Genes: BPNFEDHH_01870 and BPNFEDHH_01871

26. Glycerol-3-phosphatase, EC 3.1.3.2, 3.1.3.21
   Glycerol 3-phosphate + H2O → Glycerol + Phosphate  (cytosol)
   Genes: BPNFEDHH_01863

27. Allantoate amidohydrolase, EC 3.5.3.9
   Allantoate + 2 H2O + 2 H+ → CO2 + 2 Ammonium + (-)-Ureidoglycolate  (cytosol)
   Genes: BPNFEDHH_00623

28. L-arabinose isomerase, EC 5.3.1.4, 5.3.1.5
   L-Arabinose ⇌ L-Ribulose  (cytosol)
   Genes: BPNFEDHH_00457

29. L-ribulokinase (L-ribulose), EC 2.7.1.16
   ATP + L-Ribulose → ADP + H+ + L-Ribulose 5-phosphate  (cytosol)
   Genes: BPNFEDHH_00459

30. L-ribulose-phosphate 4-epimerase, EC 5.1.3.4
   L-Ribulose 5-phosphate ⇌ D-Xylulose 5-phosphate  (cytosol)
   Genes: BPNFEDHH_00460 or BPNFEDHH_01180

31. L-ascorbate 6-phosphate lactonase, EC 3.1.1.-
   L-ascorbate-6-phosphate + H2O → 3-keto-L-gulonate-6-phosphate + H+  (cytosol)
   Genes: BPNFEDHH_01174

32. 3-keto-L-gulonate 6-phosphate decarboxylase, EC 4.1.1.85
   3-keto-L-gulonate-6-phosphate + H+ → CO2 + L-Xylulose 5-phosphate  (cytosol)
   Genes: BPNFEDHH_01178

33. L-xylulose 5-phosphate 3-epimerase, EC 5.-.-.-, 5.1.3.22
   L-Xylulose 5-phosphate → L-Ribulose 5-phosphate  (cytosol)
   Genes: BPNFEDHH_01179

34. 6-phospho-beta-glucosidase
   6-Phospho-beta-D-glucosyl-(1,4)-D-glucose + H2O → D-Glucose 6-phosphate + D-Glucose  (cytosol)
   Genes: BPNFEDHH_00498 or BPNFEDHH_00529 or BPNFEDHH_00546

35. Acetyl-CoA:butyrate-CoA transferase, EC 2.8.3.8
   Acetyl-CoA + Butyrate (n-C4:0) → Acetate + Butanoyl-CoA  (cytosol)

36. Cytidine hydrolase, EC 3.2.2.3, 3.2.2.8
   Cytidine + H2O → Cytosine + D-Ribose  (cytosol)
   Genes: BPNFEDHH_00398 or BPNFEDHH_00399 or BPNFEDHH_01518

37. 2-dehydro-3-deoxygluconokinase, EC 2.7.1.178, 2.7.1.45
   2-Dehydro-3-deoxy-D-gluconate + ATP → 2-Dehydro-3-deoxy-D-gluconate 6-phosphate + ADP + H+  (cytosol)
   Genes: BPNFEDHH_00099

38. 2,5-diketo-D-gluconate reductase
   2,5-diketo-D-gluconate + H+ + Nicotinamide adenine dinucleotide phosphate - reduced → 2-Dehydro-L-gulonate + Nicotinamide adenine dinucleotide phosphate  (cytosol)
   Genes: BPNFEDHH_00392 or BPNFEDHH_00470

39. 2-Dehydro-L-gulonate reductase to gluconate (NADH)
   2-Dehydro-L-gulonate + H+ + Nicotinamide adenine dinucleotide - reduced → D-Gluconate + Nicotinamide adenine dinucleotide  (cytosol)
   Genes: BPNFEDHH_00040

40. 2-Dehydro-L-gulonate reductase to gluconate (NADPH)
   2-Dehydro-L-gulonate + H+ + Nicotinamide adenine dinucleotide phosphate - reduced → D-Gluconate + Nicotinamide adenine dinucleotide phosphate  (cytosol)
   Genes: BPNFEDHH_00040

41. 2-dehydro-L-gulonate reductase (NADH)
   2-Dehydro-L-gulonate + H+ + Nicotinamide adenine dinucleotide - reduced → L-Idonate + Nicotinamide adenine dinucleotide  (cytosol)
   Genes: BPNFEDHH_00040

42. 2-dehydro-L-gulonate reductase (NADPH)
   2-Dehydro-L-gulonate + H+ + Nicotinamide adenine dinucleotide phosphate - reduced → L-Idonate + Nicotinamide adenine dinucleotide phosphate  (cytosol)
   Genes: BPNFEDHH_00040

43. 2,5-diketo-D-gluconate reductase (NADH)
   2,5-diketo-D-gluconate + H+ + Nicotinamide adenine dinucleotide - reduced → 5-Dehydro-D-gluconate + Nicotinamide adenine dinucleotide  (cytosol)
   Genes: BPNFEDHH_00040

44. 2,5-diketo-D-gluconate reductase (NADPH), EC 1.1.1.215
   2,5-diketo-D-gluconate + H+ + Nicotinamide adenine dinucleotide phosphate - reduced → 5-Dehydro-D-gluconate + Nicotinamide adenine dinucleotide phosphate  (cytosol)
   Genes: BPNFEDHH_00040

45. Deoxyribose-phosphate aldolase, EC 4.1.2.4
   2-Deoxy-D-ribose 5-phosphate → Acetaldehyde + Glyceraldehyde 3-phosphate  (cytosol)

46. Aldehyde dehydrogenase (acetaldehyde, NADP), EC 1.2.1.-, 1.2.1.4, 1.2.1.5
   Acetaldehyde + H2O + Nicotinamide adenine dinucleotide phosphate → Acetate + 2 H+ + Nicotinamide adenine dinucleotide phosphate - reduced  (cytosol)
   Genes: BPNFEDHH_00461 or BPNFEDHH_00511

47. D-fructose 1-phosphate phosphatase
   D-Fructose 1-phosphate + H2O → D-Fructose + Phosphate  (cytosol)
   Genes: BPNFEDHH_01218 or BPNFEDHH_01863

48. Beta-fructofuranosidase, EC 3.2.1.26
   H2O + Sucrose 6-phosphate → D-Fructose + D-Glucose 6-phosphate  (cytosol)
   Genes: BPNFEDHH_01463

49. Aldose-1-epimerase, EC 5.1.3.3
   Beta D-Galactose → D-Galactose  (periplasm)
   Genes: BPNFEDHH_00762

50. A-galactosidase (melibiose), EC 3.2.1.22
   H2O + Melibiose → D-Galactose + D-Glucose  (cytosol)
   Genes: BPNFEDHH_00480

51. Galactokinase, EC 2.7.1.6
   ATP + D-Galactose ⇌ ADP + Alpha-D-Galactose 1-phosphate + H+  (cytosol)
   Genes: BPNFEDHH_00928

52. UDPglucose--hexose-1-phosphate uridylyltransferase, EC 2.7.7.12
   Alpha-D-Galactose 1-phosphate + UDPglucose ⇌ D-Glucose 1-phosphate + UDPgalactose  (cytosol)

53. UDPglucose 4-epimerase, EC 5.1.3.2
   UDPglucose ⇌ UDPgalactose  (cytosol)
   Genes: BPNFEDHH_01458

54. Galactitol-1-phosphate dehydrogenase, EC 1.1.1.251
   Galactitol 1-phosphate + Nicotinamide adenine dinucleotide ⇌ H+ + Nicotinamide adenine dinucleotide - reduced + D-Tagatose 6-phosphate  (cytosol)
   Genes: BPNFEDHH_00200

55. Glycolate oxidase
   Glycolate + Menaquinone 8 → Glyoxylate + Menaquinol 8  (cytosol)

56. 3-phosphohydroxypyruvate phosphatase
   3-Phosphohydroxypyruvate + H2O → Hydroxypyruvate + Phosphate  (cytosol)

57. Hydroxypyruvate reductase (NADH), EC 1.1.1.26, 1.1.1.29, 1.1.1.81
   H+ + Hydroxypyruvate + Nicotinamide adenine dinucleotide - reduced → (R)-Glycerate + Nicotinamide adenine dinucleotide  (cytosol)
   Genes: BPNFEDHH_00040 or BPNFEDHH_00575 or BPNFEDHH_00707

58. Hydroxypyruvate reductase (NADPH), EC 1.1.1.79, 1.1.1.81
   H+ + Hydroxypyruvate + Nicotinamide adenine dinucleotide phosphate - reduced → (R)-Glycerate + Nicotinamide adenine dinucleotide phosphate  (cytosol)
   Genes: BPNFEDHH_00040

59. B-galactosidase, EC 3.2.1.108, 3.2.1.23
   H2O + Lactose → D-Galactose + D-Glucose  (cytosol)
   Genes: BPNFEDHH_00447 or BPNFEDHH_00767

60. 3-Methylbutanoyl-CoA:(acceptor) 2,3-oxidoreductase, EC 1.3.8.4, 1.3.8.7, 1.3.99.10
   Flavin adenine dinucleotide oxidized + Isovaleryl-CoA ⇌ 3-Methylbut-2-enoyl-CoA + Flavin adenine dinucleotide reduced  (cytosol)

61. Maltodextrin glucosidase (maltoheptaose), EC 3.2.1.20
   H2O + Maltoheptaose → D-Glucose + Maltohexaose  (cytosol)
   Genes: BPNFEDHH_00495

62. Maltodextrin glucosidase (maltohexaose), EC 3.2.1.20
   H2O + Maltohexaose → D-Glucose + Maltopentaose  (cytosol)
   Genes: BPNFEDHH_00495

63. Maltodextrin glucosidase (maltopentaose), EC 3.2.1.20, 3.2.1.74
   H2O + Maltopentaose → D-Glucose + Maltotetraose  (cytosol)
   Genes: BPNFEDHH_00495

64. Maltodextrin glucosidase (maltotetraose)
   H2O + Maltotetraose → D-Glucose + Maltotriose  (cytosol)
   Genes: BPNFEDHH_00495

65. Maltodextrin glucosidase (maltotriose), EC 3.2.1.20
   H2O + Maltotriose → D-Glucose + Maltose  (cytosol)
   Genes: BPNFEDHH_00495

66. Maltose trehalose isomerase, EC 5.4.99.16
   Trehalose ⇌ Maltose  (cytosol)

67. Phosphomannomutase, EC 5.4.2.8
   D-Mannose 1-phosphate ⇌ D-Mannose 6-phosphate  (cytosol)
   Genes: BPNFEDHH_00203

68. Mannose 6-phosphate phosphatase
   H2O + D-Mannose 6-phosphate → D-Mannose + Phosphate  (cytosol)
   Genes: BPNFEDHH_00137 or BPNFEDHH_01218 or BPNFEDHH_01863

69. Phosphate acetyltransferase, EC 2.3.1.222, 2.3.1.8
   Phosphate + Propanoyl-CoA → Coenzyme A + Propanoyl phosphate  (cytosol)
   Genes: BPNFEDHH_00970

70. Propionate kinase, EC 2.7.2.15
   ADP + Propanoyl phosphate ⇌ ATP + Propionate (n-C3:0)  (cytosol)
   Genes: BPNFEDHH_00066

71. Sucrose hydrolyzing enzyme, EC 2.4.1.10, 2.4.1.4, 2.4.1.9, 3.2.1.10, 3.2.1.20, 3.2.1.26, 3.2.1.48
   H2O + Sucrose → D-Fructose + D-Glucose  (cytosol)
   Genes: BPNFEDHH_00495

72. Trehalose-6-phosphate hydrolase, EC 3.2.1.122, 3.2.1.93
   H2O + Alpha,alpha'-Trehalose 6-phosphate → D-Glucose 6-phosphate + D-Glucose  (cytosol)
   Genes: BPNFEDHH_00106 or BPNFEDHH_00430 or BPNFEDHH_00493 or BPNFEDHH_00495 or BPNFEDHH_00505

73. Uridine hydrolase, EC 3.2.2.3
   H2O + Uridine → D-Ribose + Uracil  (cytosol)
   Genes: BPNFEDHH_00398 or BPNFEDHH_00399 or BPNFEDHH_01518

74. Xylose isomerase, EC 5.3.1.5
   D-Xylose ⇌ D-Xylulose  (cytosol)
   Genes: BPNFEDHH_01616

75. Xylulokinase, EC 2.7.1.17
   ATP + D-Xylulose → ADP + H+ + D-Xylulose 5-phosphate  (cytosol)
   Genes: BPNFEDHH_01614 or BPNFEDHH_01615

76. Gamma-glutamyl-gamma aminobutyric acid dehydrogenase, EC 1.2.1.-
   Gamma-glutamyl-gamma-butyraldehyde + H2O + Nicotinamide adenine dinucleotide phosphate ⇌ Gamma-glutamyl-gamma aminobutyric acid + 2 H+ + Nicotinamide adenine dinucleotide phosphate - reduced  (cytosol)

77. Gamma-glutamyl-gamma-aminobutyric acid hydrolase, EC 3.5.1.94
   Gamma-glutamyl-gamma aminobutyric acid + H2O → 4-Aminobutanoate + L-Glutamate  (cytosol)
   Genes: BPNFEDHH_01890

78. Gamma glutamyl putrescine synthase, EC 6.3.1.11
   ATP + L-Glutamate + Putrescine → ADP + Gamma-glutamyl-putrescine + H+ + Phosphate  (cytosol)

79. Gamma glutamyl putrescine oxidase
   Gamma-glutamyl-putrescine + H2O + O2 → Gamma-glutamyl-gamma-butyraldehyde + Hydrogen peroxide + Ammonium  (cytosol)

Genes: BPNFEDHH_00040, BPNFEDHH_00524, BPNFEDHH_00498, BPNFEDHH_00529, BPNFEDHH_00546, BPNFEDHH_00359, BPNFEDHH_01518, BPNFEDHH_00020, BPNFEDHH_00461, BPNFEDHH_00511, BPNFEDHH_00264, BPNFEDHH_00623, BPNFEDHH_01617, BPNFEDHH_00457, BPNFEDHH_01174, BPNFEDHH_00398, BPNFEDHH_00399, BPNFEDHH_00099, BPNFEDHH_01870, BPNFEDHH_01871, BPNFEDHH_00392, BPNFEDHH_00470, BPNFEDHH_01218, BPNFEDHH_01863, BPNFEDHH_00137, BPNFEDHH_01463, BPNFEDHH_00195, BPNFEDHH_01528, BPNFEDHH_00928, BPNFEDHH_00762, BPNFEDHH_00480, BPNFEDHH_01890, BPNFEDHH_00200, BPNFEDHH_02022, BPNFEDHH_00575, BPNFEDHH_00707, BPNFEDHH_01178, BPNFEDHH_00447, BPNFEDHH_00767, BPNFEDHH_01860, BPNFEDHH_00495, BPNFEDHH_01711, BPNFEDHH_00203, BPNFEDHH_00066, BPNFEDHH_00970, BPNFEDHH_00292, BPNFEDHH_00395, BPNFEDHH_00459, BPNFEDHH_00460, BPNFEDHH_01180, BPNFEDHH_00106, BPNFEDHH_00430, BPNFEDHH_00493, BPNFEDHH_00505, BPNFEDHH_01458, BPNFEDHH_01179, BPNFEDHH_01616, BPNFEDHH_01614, BPNFEDHH_01615